One subsystem of AGORA2 Escherichia coli KTE141, a genome-scale metabolic model of Escherichia coli KTE141, version 2.01: 6 reactions and 2 genes.

reaction | equation | compartment | EC | gene rule | PMID
7-alpha-hydroxysteroid dehydrogenase | Cholate + Nicotinamide adenine dinucleotide <-> 3alpha,12alpha-Dihydroxy-7-oxo-5beta-cholanate + proton + Nicotinamide adenine dinucleotide - reduced | cytosol | - | - | -
7-alpha hydroxysteroid dehydrogenase, NAD+ dependent, cholate specific, periplasmatic | Cholate [periplasm] + Nicotinamide adenine dinucleotide [cytosol] <-> 3alpha,12alpha-Dihydroxy-7-oxo-5beta-cholanate [periplasm] + proton [cytosol] + Nicotinamide adenine dinucleotide - reduced [cytosol] | several | - | - | -
7-alpha hydroxysteroid dehydrogenase, NAD+ dependent, chenodeoxycholate specific, periplasmatic | chenodeoxycholate [periplasm] + Nicotinamide adenine dinucleotide [cytosol] <-> 7-Dehydrochenodeoxycholate [periplasm] + proton [cytosol] + Nicotinamide adenine dinucleotide - reduced [cytosol] | several | - | - | -
Glycodeoxycholate hydrolysis by bile salt hydrolase (EC 3.5.1.24), periplasmatic | Glycodeoxycholic Acid + Water -> deoxycholic acid + Glycine + proton | periplasm | - | - | -
rxn03289 | 3alpha,7alpha,12alpha,24-Tetrahydroxy-5beta-cholestanoyl-CoA + Nicotinamide adenine dinucleotide <-> 3alpha,7alpha,12alpha-trihydroxy-24-oxo-5beta-cholestan-26-oyl-CoA(4-) + proton + Nicotinamide adenine dinucleotide - reduced | cytosol | - | A1YS_RS01495 or A1YS_RS08850 | -
Taurodeoxycholate hydrolysis by bile salt hydrolase (EC 3.5.1.24), periplasmatic | Water + Taurodeoxycholic acid -> deoxycholic acid + Taurine | periplasm | - | - | -

Genes: A1YS_RS01495, A1YS_RS08850

Subsystem: Bile acid metabolism